One subsystem of SRR9222511.asm1 (Gibbons-Lab/2021_microbiome_course_data), a genome-scale metabolic model of an organism or community that the file does not name: 4 reactions and 1 gene.
The model file names no subsystems; reactions are grouped by the subsystem or pathway that their identifiers have in BiGG, VMH, KEGG or MetaCyc, so a group may be only a fragment of its pathway.

1. Hydroxymethylglutaryl CoA reductase, EC 1.1.1.34
   CoA + R Mevalonate + 2 NADP+ <=> 2 H+ + Hydroxymethylglutaryl CoA + 2 NADPH  (cytosol)

2. Mevalonate kinase  atp, EC 2.7.1.36
   ATP + R Mevalonate => R 5 Phosphomevalonate + ADP + H+  (cytosol)
   Genes: k141_2670_55

3. Phosphomevalonate kinase, EC 2.7.4.2
   R 5 Phosphomevalonate + ATP => R 5 Diphosphomevalonate + ADP  (cytosol)

4. Diphosphomevalonate decarboxylase, EC 4.1.1.33
   R 5 Diphosphomevalonate + ATP => ADP + CO2 + Isopentenyl diphosphate + Phosphate  (cytosol)

Subsystem: Sterol Biosynthesis